R_reduced_model_CF_WT_P4_Bio143 (LewisLabUCSD/iCHO3K): VALINE, LEUCINE, AND ISOLEUCINE METABOLISM
Organism: an organism or community that the file does not name
36 reactions and 41 genes.

reaction | equation | compartment | EC | gene rule | PMID
Dihydrolipoyllysine-residue (2-methylpropanoyl)transferase, Isovaleryl-CoA forming | CoA + s-(2-methylpropanoyl)-dihydrolipoamide -> dihydrolipoamide c8h17nos2 + isobutyryl-coa | mitochondrion | 2.3.1.168 | LOC100759869 | -
acyl-CoA dehydrogenase (isobutyryl-CoA), mitochondrial | FAD + isobutyryl-coa -> FADH2 + 2-methylprop-2-enoyl-coa | mitochondrion | 1.3.8, 1.3.99.3 | Acadsb | -
3-hydroxyacyl-CoA dehydratase (3-hydroxyisobutyryl-CoA) (mitochondria) | h2o + 2-methylprop-2-enoyl-coa <-> (s)-3-hydroxyisobutyryl-coa | mitochondrion | 4.2.1.17 | Echs1 or (Hadha and Hadhb) or Ehhadh | -
3-hydroxyisobutyryl-CoA hydrolase, mitochondrial | h2o + (s)-3-hydroxyisobutyryl-coa -> CoA + H+ + 3-hydroxy-2-methylpropanoate | mitochondrion | 3.1.2.4 | Hibch | -
3-hydroxyisobutyrate dehydrogenase, mitochondrial | NAD+ + 3-hydroxy-2-methylpropanoate <-> H+ + NADH + 2-methyl-3-oxopropanoate | mitochondrion | 1.1.1.31 | Hibadh | -
L-3-aminoisobutyrate transaminase, mitochondrial | l-glutamate(1-) + 2-methyl-3-oxopropanoate <-> 2-oxoglutarate + l-3-amino-isobutanoate | mitochondrion | 2.6.1.40 | Abat | -
isoleucine transaminase, mitochondrial | 2-oxoglutarate + l-isoleucine <-> l-glutamate(1-) + (s)-3-methyl-2-oxopentanoate | mitochondrion | 2.6.1.42 | Bcat2 | -
2-oxoisovalerate dehydrogenase (acylating; 3-methyl-2-oxopentanoate), mitochondrial | CoA + NAD+ + (s)-3-methyl-2-oxopentanoate -> NADH + co2 + 2-methylbutanoyl-coa | mitochondrion | 1.2.1, 1.2.1.25 | (LOC100759869 and Bckdhb and Bckdha and Dld) or (Bckdha and Bckdhb and LOC100759869 and LOC100774281) | -
acyl-CoA dehydrogenase (2-methylbutanoyl-CoA), mitochondrial | FAD + 2-methylbutanoyl-coa -> FADH2 + trans-2-methylbut-2-enoyl-coa | mitochondrion | 1.3.99.3 | Acadsb | -
2-Methylprop-2-enoyl-CoA (2-Methylbut-2-enoyl-CoA), mitochondrial | h2o + trans-2-methylbut-2-enoyl-coa <-> (s)-3-hydroxy-2-methylbutyryl-coa | mitochondrion | 4.2.1.17 | Echs1 or (Hadha and Hadhb) or Ehhadh | -
3-hydroxyacyl-CoA dehydrogenase (2-Methylacetoacetyl-CoA), mitochondrial | NAD+ + (s)-3-hydroxy-2-methylbutyryl-coa <-> H+ + NADH + 2-methyl-3-acetoacetyl-coa | mitochondrion | 1.1.1.178, 1.1.1.35 | Hsd17b10 or Ehhadh or Hadh | -
acetyl-CoA C-acetyltransferase, mitochondrial | CoA + 2-methyl-3-acetoacetyl-coa <-> acetyl-coa + propanoyl-coa | mitochondrion | 2.3.1.16, 2.3.1.9 | Acat1 | -
Propionyl-CoA carboxylase, mitochondrial | atp c10h12n5o13p3 + bicarbonate + propanoyl-coa -> H+ + adp c10h12n5o10p2 + phosphate + (s)-methylmalonyl-coa(5-) | mitochondrion | 6.4.1.3 | Pccb and Pcca | -
Methylmalonyl-CoA decarboxylase, mitochondrial | H+ + (s)-methylmalonyl-coa(5-) -> co2 + propanoyl-coa | mitochondrion | 4.1.1.41, 4.1.1.9 | Mlycd | -
methylmalonyl-CoA epimerase/racemase | (r)-methylmalonyl-coa(5-) <-> (s)-methylmalonyl-coa(5-) | mitochondrion | 5.1.99.1 | Mcee | -
(S)-Methylmalonyl-CoA hydrolase | h2o + (s)-methylmalonyl-coa(5-) -> CoA + H+ + methylmalonate | mitochondrion | 3.1.2.17 | Acsf3 or Acsf2 | -
(S)-Methylmalonate semialdehyde:NAD+ oxidoreductase, mitochondrial | h2o + NAD+ + 2-methyl-3-oxopropanoate <-> 2 H+ + NADH + methylmalonate | mitochondrion | 1.2.1.3 | Aldh7a1 or Aldh2 or LOC100757658 or Aldh9a1 or Aldh1b1 | -
(S)-2-Methylbutanoyl Coenzyme A:Acceptor 2, 3-Oxidoreductase Valine, Leucine And Isoleucine Degradation | ubiquinone-10 + 2-methylbutanoyl-coa <-> ubiquinol-10 + trans-2-methylbut-2-enoyl-coa | mitochondrion | - | (Acadm and Acadsb) or (Acadsb and Acads) | -
leucine transaminase, mitochondrial | 2-oxoglutarate + l-leucine <-> l-glutamate(1-) + 4-methyl-2-oxopentanoate | mitochondrion | 2.6.1.42, 2.6.1.6, 2.6.1.67 | Bcat2 | -
2-oxoisovalerate dehydrogenase (acylating; 4-methyl-2-oxopentaoate), mitochondrial | CoA + NAD+ + 4-methyl-2-oxopentanoate -> NADH + co2 + isovaleryl-coa | mitochondrion | 1.2.1, 1.2.1.25 | (LOC100759869 and Bckdhb and Bckdha and Dld) or (Bckdha and Bckdhb and LOC100759869 and LOC100774281) | -
acyl-CoA dehydrogenase (isovaleryl-CoA), mitochondrial | FAD + isovaleryl-coa -> FADH2 + 3-methylbut-2-enoyl-coa | mitochondrion | 1.3.8.4, 1.3.8.7, 1.3.99.10 | Ivd | -
methylcrotonoyl-CoA carboxylase, mitochondrial | atp c10h12n5o13p3 + bicarbonate + 3-methylbut-2-enoyl-coa -> H+ + adp c10h12n5o10p2 + phosphate + 3-methylglutaconyl-coa | mitochondrion | 6.4.1.4 | Mccc1 and Mccc2 | -
methylglutaconyl-CoA hydratase (reversible), mitochondrial | h2o + 3-methylglutaconyl-coa <-> hydroxymethylglutaryl coa c27h39n7o20p3s | mitochondrion | 4.2.1.18 | Auh | -
3-Methylbutanoyl Coenzyme A: (Acceptor) 2, 3-Oxidoreductase Valine, Leucine And Isoleucine Degradation | ubiquinone-10 + isovaleryl-coa <-> ubiquinol-10 + 3-methylbut-2-enoyl-coa | mitochondrion | - | Acadm or Ivd | -
valine transaminase, mitochondiral | 2-oxoglutarate + l-valine <-> l-glutamate(1-) + 3-methyl-2-oxobutanoate | mitochondrion | - | Bcat2 | -
2-oxoisovalerate dehydrogenase (acylating; 3-methyl-2-oxobutanoate), mitochondrial | CoA + NAD+ + 3-methyl-2-oxobutanoate -> NADH + co2 + isobutyryl-coa | mitochondrion | 1.2.1.25 | (LOC100759869 and Bckdhb and Bckdha and Dld) or (Bckdha and Bckdhb and LOC100759869 and LOC100774281) | -
2-Methylpropanoyl Coenzyme A:Oxygen 2, 3-Oxidoreductase Valine, Leucine And Isoleucine Degradation | ubiquinone-10 + isobutyryl-coa -> ubiquinol-10 + 2-methylprop-2-enoyl-coa | mitochondrion | - | Acads | -
(S)-3-Hydroxyisobutyryl Coenzyme A Hydro-Lyase Valine, Leucine And Isoleucine Degradation | h2o + 2-methylprop-2-enoyl-coa -> 3-hydroxyisobutyryl coenzyme a | mitochondrion | - | Hadha and Ehhadh and Echs1 | -
methylmalonate-semialdehyde dehydrogenase | CoA + NAD+ + 2-methyl-3-oxopropanoate -> NADH + co2 + propanoyl-coa | mitochondrion | 1.2.1.27 | Aldh6a1 | -
malonate-semialdehyde dehydrogenase (acetylating), mitochondrial | CoA + NAD+ + 2-methyl-3-oxopropanoate -> H+ + NADH + (r)-methylmalonyl-coa(5-) | mitochondrion | 1.2.1.18 | Aldh6a1 | -
methylmalonyl-CoA mutase | (r)-methylmalonyl-coa(5-) <-> succinyl-coa | mitochondrion | 5.4.99.2 | Mmut | -
3-oxoacid CoA-transferase | succinyl-coa + acetoacetate <-> succinate + acetoacetyl-coa | mitochondrion | 2.8.3.5 | Oxct1 or LOC100771204 or LOC100772647 or LOC113833845 | -
L-Isoleucine oxidase | h2o + o2 + l-isoleucine -> ammonium + hydrogen peroxide + (s)-3-methyl-2-oxopentanoate | cytosol | 1.4.3.2 | - | -
isoleucine transaminase | 2-oxoglutarate + l-isoleucine <-> l-glutamate(1-) + (s)-3-methyl-2-oxopentanoate | cytosol | 2.6.1.42 | Bcat1 | -
leucine transaminase | 2-oxoglutarate + l-leucine <-> l-glutamate(1-) + 4-methyl-2-oxopentanoate | cytosol | 2.6.1.42, 2.6.1.6, 2.6.1.67 | Bcat1 | -
valine transaminase | 2-oxoglutarate + l-valine <-> l-glutamate(1-) + 3-methyl-2-oxobutanoate | cytosol | 2.6.1.42, 2.6.1.6 | Bcat1 | -